Gut microbiome atlas model msp_0379: Tryptophan metabolism
Organism: Merdimonas faecis (metagenomic species pangenome msp_0379)
8 reactions.
The model file names no subsystems; reactions are grouped by the subsystem or pathway that their identifiers have in BiGG, VMH, KEGG or MetaCyc, so a group may be only a fragment of its pathway.

- L-Tryptophan + H+ → CO2 + Tryptamine in the cytosol. L-Tryptophan decarboxy-lyase (EC 4.1.1.28), no gene assigned.
- H2O + Formylanthranilate ⇌ Formate + H+ + Anthranilate in the cytosol. N-Formylanthranilate amidohydrolase (EC 3.5.1.9), no gene assigned.
- H2O + N-Formylkynurenine ⇌ Formate + H+ + L-Kynurenine in the cytosol. N-Formyl-L-kynurenine amidohydrolase (EC 3.5.1.9), no gene assigned.
- H2O + 5-Hydroxy-N-formylkynurenine ⇌ Formate + H+ + 5-Hydroxykynurenine in the cytosol. Aryl-formylamine amidohydrolase (EC 3.5.1.9), no gene assigned.
- H+ + 5-Hydroxykynurenine → CO2 + 5-Hydroxykynurenamine in the cytosol. 5-Hydroxykynurenamine decarboxy-lyase (EC 4.1.1.28), no gene assigned.
- H2O + NAD + Indoleacetaldehyde → NADH + 2 H+ + Indoleacetate in the cytosol. Indole-3-acetaldehyde:NAD+ oxidoreductase (EC 1.2.1.3), no gene assigned.
- H+ + 5-Hydroxy-L-tryptophan → CO2 + Serotonin in the cytosol. 5-Hydroxy-L-tryptophan decarboxy-lyase (EC 4.1.1.28), no gene assigned.
- H2O + NAD + 5-Hydroxyindoleacetaldehyde → NADH + 2 H+ + 5-Hydroxyindoleacetate in the cytosol. 5-Hydroxyindoleacetaldehyde:NAD+ oxidoreductase (EC 1.2.1.3), no gene assigned.